644 (emmaatlls/git_repository_emma): Alternate Carbon, Levulinate Metabolism
Organism: an organism or community that the file does not name
8 reactions and 2 genes.
The model file names no subsystems; reactions are grouped by the subsystem or pathway that their identifiers have in BiGG, VMH, KEGG or MetaCyc, so a group may be only a fragment of its pathway.

1. 4 Hydroxypentanoate CoA ligase (4HPTNCOAL)
   4 Hydroxypentanoate + ATP + CoA => 4 Hydroxypentanoyl CoA + AMP + Diphosphate  (cytosol)
   Genes: JMCDPC_02534

2. 4 Hydroxypentanoyl CoA kinase (4HPTNCOAK)
   4 Hydroxypentanoyl CoA + ATP => 4 Phosphooxypentanoyl CoA + ADP + H+  (cytosol)

3. 4 (Phosphooxy pentanoyl CoA mutase (4POPCOAM)
   4 Phosphooxypentanoyl CoA => 3 Pentenoyl CoA + Phosphate  (cytosol)

4. 4 (Phosphooxy pentanoyl CoA mutase (4POPCOAM2)
   3 Pentenoyl CoA <=> 2 Pentenoyl CoA  (cytosol)

5. 4 (Phosphooxy pentanoyl CoA mutase (4POPCOAM3)
   2 Pentenoyl CoA + H2O => 3-Hydroxypentoyl-CoA  (cytosol)

6. Levulinate CoA ligase (LEVUACOAL)
   4 Oxopentanoate + ATP + CoA => 4 Oxopentanoyl CoA + AMP + Diphosphate  (cytosol)
   Genes: JMCDPC_02534

7. 4 Oxopentanoyl CoA 4 dehydrogenase (NAD) (4OXPTCOADHx)
   4 Oxopentanoyl CoA + H+ + NADH => 4 Hydroxypentanoyl CoA + NAD+  (cytosol)
   Genes: JMCDPC_02691

8. 4 Oxopentanoyl CoA 4 dehydrogenase (NADP) (4OXPTCOADHy)
   4 Oxopentanoyl CoA + H+ + NADPH => 4 Hydroxypentanoyl CoA + NADP+  (cytosol)
   Genes: JMCDPC_02691

Genes: JMCDPC_02534, JMCDPC_02691